One subsystem of lane122s000604_bin.2.o (franciscozorrilla/soil_auxo), a genome-scale metabolic model of an organism or community that the file does not name: 31 reactions and 18 genes.
The model file names no subsystems; reactions are grouped by the subsystem or pathway that their identifiers have in BiGG, VMH, KEGG or MetaCyc, so a group may be only a fragment of its pathway.

1. Acyl-[acyl-carrier-protein] synthetase  (n-C14:1), EC 6.2.1.20
   Acyl carrier protein + ATP + Tetradecenoate (n-C14:1) -> AMP + Diphosphate + Cis-tetradec-7-enoyl-[acyl-carrier protein] (n-C14:1)  (cytosol)
   Genes: k141_482854_flag_1_multi_2_0000_len_2608_2

2. D-alanine-D-alanine ligase (reversible), EC 6.3.2.4
   2 D-Alanine + ATP <-> ADP + D-Alanyl-D-alanine + H+ + Phosphate  (cytosol)
   Genes: k141_231045_flag_0_multi_1_9958_len_3013_2

3. UDP-N-acetylmuramoyl-L-alanyl-D-glutamyl-meso-2,6-diaminopimeloyl-D-alanyl-D-alanine synthetase, EC 6.3.2.10
   D-Alanyl-D-alanine + ATP + UDP-N-acetylmuramoyl-L-alanyl-D-gamma-glutamyl-meso-2,6-diaminopimelate -> ADP + H+ + Phosphate + UDP-N-acetylmuramoyl-L-alanyl-D-glutamyl-meso-2,6-diaminopimeloyl-D-alanyl-D-alanine  (cytosol)
   Genes: k141_326175_flag_0_multi_3_0000_len_9598_3

4. Phospho-N-acetylmuramoyl-pentapeptide-transferase (meso-2,6-diaminopimelate), EC 2.7.8.13
   Undecaprenyl phosphate + UDP-N-acetylmuramoyl-L-alanyl-D-glutamyl-meso-2,6-diaminopimeloyl-D-alanyl-D-alanine -> Undecaprenyl-diphospho-N-acetylmuramoyl-L-alanyl-D-glutamyl-meso-2,6-diaminopimeloyl-D-alanyl-D-alanine + UMP  (cytosol)
   Genes: k141_326175_flag_0_multi_3_0000_len_9598_4

5. UDP-N-acetylglucosamine-N-acetylmuramyl-(pentapeptide)pyrophosphoryl-undecaprenol N-acetylglucosamine transferase, EC 2.4.1.227
   UDP-N-acetyl-D-glucosamine + Undecaprenyl-diphospho-N-acetylmuramoyl-L-alanyl-D-glutamyl-meso-2,6-diaminopimeloyl-D-alanyl-D-alanine -> H+ + Undecaprenyl-diphospho-N-acetylmuramoyl-(N-acetylglucosamine)-L-ala-D-glu-meso-2,6-diaminopimeloyl-D-ala-D-ala + UDP  (cytosol)

6. Fatty-acid-CoA thioesterase (dodecanoate), EC 3.1.2.2
   Dodecanoyl-CoA (n-C12:0CoA) + H2O -> CoA + Dodecanoate (n-C12:0) + H+  (cytosol)

7. Acyl-[acyl-carrier-protein] synthetase  (n-C12:0), EC 6.2.1.
   Acyl carrier protein + ATP + Dodecanoate (n-C12:0) -> AMP + Dodecanoyl-ACP (n-C12:0ACP) + Diphosphate  (cytosol)
   Genes: k141_482854_flag_1_multi_2_0000_len_2608_2

8. Fatty-acid-CoA ligase (tetradecanoate transport via vectoral Co-A coupling)
   ATP [cytosol] + CoA [cytosol] + H+ [periplasm] + Tetradecanoate (n-C14:0) [periplasm] -> AMP [cytosol] + H+ [cytosol] + Diphosphate [cytosol] + Tetradecanoyl-CoA (n-C14:0CoA) [cytosol]
   Genes: k141_208132_flag_0_multi_3_0000_len_1799_1 or k141_36224_flag_1_multi_1_0000_len_2124_1

9. Fatty-acid-CoA thioesterase (tetradecanoate), EC 3.1.2.2
   H2O + Tetradecanoyl-CoA (n-C14:0CoA) -> CoA + H+ + Tetradecanoate (n-C14:0)  (cytosol)

10. Fatty-acid-CoA ligase (tetradecenoate transport via vectoral Co-A coupling)
   ATP [cytosol] + CoA [cytosol] + H+ [periplasm] + Tetradecenoate (n-C14:1) [periplasm] -> AMP [cytosol] + H+ [cytosol] + Diphosphate [cytosol] + Tetradecenoyl-CoA (n-C14:1CoA) [cytosol]
   Genes: k141_208132_flag_0_multi_3_0000_len_1799_1 or k141_36224_flag_1_multi_1_0000_len_2124_1

11. Fatty-acid-CoA ligase (hexadecanoate transport via vectoral Co-A coupling)
   ATP [cytosol] + CoA [cytosol] + H+ [periplasm] + Hexadecanoate (n-C16:0) [periplasm] -> AMP [cytosol] + H+ [cytosol] + Palmitoyl-CoA (n-C16:0CoA) [cytosol] + Diphosphate [cytosol]
   Genes: k141_208132_flag_0_multi_3_0000_len_1799_1 or k141_36224_flag_1_multi_1_0000_len_2124_1

12. Fatty-acid-CoA thioesterase (hexadecanoate), EC 3.1.2.2, 3.1.2.22
   H2O + Palmitoyl-CoA (n-C16:0CoA) -> CoA + H+ + Hexadecanoate (n-C16:0)  (cytosol)

13. Fatty-acid-CoA ligase (hexadecenoate transport via vectoral Co-A coupling)
   ATP [cytosol] + CoA [cytosol] + H+ [periplasm] + Hexadecenoate (n-C16:1) [periplasm] -> AMP [cytosol] + H+ [cytosol] + Hexadecenoyl-CoA (n-C16:1CoA) [cytosol] + Diphosphate [cytosol]
   Genes: k141_208132_flag_0_multi_3_0000_len_1799_1 or k141_36224_flag_1_multi_1_0000_len_2124_1

14. Fatty-acid-CoA thioesterase (hexadecenoate)
   H2O + Hexadecenoyl-CoA (n-C16:1CoA) -> CoA + H+ + Hexadecenoate (n-C16:1)  (cytosol)

15. Acyl-[acyl-carrier-protein] synthetase  (n-C16:1)
   Acyl carrier protein + ATP + Hexadecenoate (n-C16:1) -> AMP + Cis-hexadec-9-enoyl-[acyl-carrier protein] (n-C16:1) + Diphosphate  (cytosol)
   Genes: k141_482854_flag_1_multi_2_0000_len_2608_2

16. Fatty-acid-CoA ligase (octadecanoate transport via vectoral Co-A coupling)
   ATP [cytosol] + CoA [cytosol] + H+ [periplasm] + Octadecanoate (n-C18:0) [periplasm] -> AMP [cytosol] + H+ [cytosol] + Diphosphate [cytosol] + Stearoyl-CoA (n-C18:0CoA) [cytosol]
   Genes: k141_208132_flag_0_multi_3_0000_len_1799_1 or k141_36224_flag_1_multi_1_0000_len_2124_1

17. Fatty-acid-CoA thioesterase (octadecanoate), EC 3.1.2.2
   H2O + Stearoyl-CoA (n-C18:0CoA) -> CoA + H+ + Octadecanoate (n-C18:0)  (cytosol)

18. Fatty-acid-CoA ligase (octadecenoate transport via vectoral Co-A coupling)
   ATP [cytosol] + CoA [cytosol] + H+ [periplasm] + Octadecenoate (n-C18:1) [periplasm] -> AMP [cytosol] + H+ [cytosol] + Octadecenoyl-CoA (n-C18:1CoA) [cytosol] + Diphosphate [cytosol]
   Genes: k141_208132_flag_0_multi_3_0000_len_1799_1 or k141_36224_flag_1_multi_1_0000_len_2124_1

19. Fatty-acid-CoA thioesterase (octadecenoate)
   H2O + Octadecenoyl-CoA (n-C18:1CoA) -> CoA + H+ + Octadecenoate (n-C18:1)  (cytosol)

20. Glucosamine-1-phosphate N-acetyltransferase, EC 2.3.1.157, 2.3.1.4
   Acetyl-CoA + D-Glucosamine 1-phosphate -> N-Acetyl-D-glucosamine 1-phosphate + CoA + H+  (cytosol)

21. Glutamine-fructose-6-phosphate transaminase, EC 2.6.1.16
   D-Fructose 6-phosphate + L-Glutamine -> D-Glucosamine 6-phosphate + L-Glutamate  (cytosol)
   Genes: k141_266826_flag_1_multi_1_9970_len_8247_1 or k141_406947_flag_0_multi_1_9827_len_4474_2 or k141_86455_flag_1_multi_1_9996_len_4912_6

22. Phosphoglucosamine mutase, EC 5.4.2.10
   D-Glucosamine 1-phosphate <-> D-Glucosamine 6-phosphate  (cytosol)
   Genes: k141_266826_flag_1_multi_1_9970_len_8247_2

23. Glutamate racemase, EC 5.1.1.3
   D-Glutamate <-> L-Glutamate  (cytosol)
   Genes: k141_3308_flag_0_multi_2_9800_len_5388_2 or k141_480095_flag_1_multi_1_0000_len_2006_2

24. Myo-inositol 1-phosphatase, EC 3.1.3.25
   H2O + 1D-myo-Inositol 1-phosphate -> Myo-Inositol + Phosphate  (cytosol)
   Genes: k141_124901_flag_1_multi_2_0000_len_1808_2

25. UDP-N-acetylglucosamine 1-carboxyvinyltransferase, EC 2.5.1.7
   Phosphoenolpyruvate + UDP-N-acetyl-D-glucosamine -> Phosphate + UDP-N-acetyl-3-O-(1-carboxyvinyl)-D-glucosamine  (cytosol)
   Genes: k141_15137_flag_1_multi_1_8200_len_3402_4

26. UDP-N-acetylmuramoyl-L-alanine synthetase, EC 6.3.2.8
   L-Alanine + ATP + UDP-N-acetylmuramate -> ADP + H+ + Phosphate + UDP-N-acetylmuramoyl-L-alanine  (cytosol)
   Genes: k141_326175_flag_0_multi_3_0000_len_9598_9

27. UDP-N-acetylmuramoyl-L-alanyl-D-glutamate synthetase, EC 6.3.2.9
   ATP + D-Glutamate + UDP-N-acetylmuramoyl-L-alanine -> ADP + H+ + Phosphate + UDP-N-acetylmuramoyl-L-alanyl-D-glutamate  (cytosol)
   Genes: k141_326175_flag_0_multi_3_0000_len_9598_5

28. UDP-N-acetylmuramoyl-L-alanyl-D-glutamyl-meso-2,6-diaminopimelate synthetase, EC 6.3.2.13
   Meso-2,6-Diaminoheptanedioate + ATP + UDP-N-acetylmuramoyl-L-alanyl-D-glutamate -> ADP + H+ + Phosphate + UDP-N-acetylmuramoyl-L-alanyl-D-gamma-glutamyl-meso-2,6-diaminopimelate  (cytosol)
   Genes: k141_326175_flag_0_multi_3_0000_len_9598_2

29. Undecaprenyl-diphosphatase
   H2O + Undecaprenyl diphosphate -> H+ + Phosphate + Undecaprenyl phosphate  (cytosol)

30. GDP-mannose phyrophosphatase, EC 3.6.1.-, 3.6.1.21
   GDP-D-mannose + H2O -> GMP + 2 H+ + D-Mannose 1-phosphate  (cytosol)

31. Mannose-1-phosphate guanylyltransferase (GDP), EC 2.7.7.22
   GDP + H+ + D-Mannose 1-phosphate -> GDP-D-mannose + Phosphate  (cytosol)
   Genes: k141_134480_flag_1_multi_1_0000_len_2620_3

Subsystem: Cell Envelope Biosynthesis